Transport, solvent extrusion in an organism or community that the file does not name
Subsystem of SRR9220351.asm1 (Gibbons-Lab/2021_microbiome_course_data), a genome-scale metabolic model of an organism or community that the file does not name. It holds 4 reactions and 2 genes.
The model file names no subsystems; reactions are grouped by the subsystem or pathway that their identifiers have in BiGG, VMH, KEGG or MetaCyc, so a group may be only a fragment of its pathway.

1. Chloramphenicol extrusion via ABC system
   ATP [cytosol] + Chloramphenicol [cytosol] + H2O [cytosol] => ADP [cytosol] + Chloramphenicol [extracellular space] + H+ [cytosol] + Phosphate [cytosol]
   Genes: k141_25_2

2. Formaldehyde extrusion  pp
   Formaldehyde [cytosol] + H+ [periplasm] => Formaldehyde [periplasm] + H+ [cytosol]
   Genes: k141_29_9

3. Indole 3 acetic acid export  periplasm
   H+ [periplasm] + Indole 3 acetate [cytosol] => H+ [cytosol] + Indole 3 acetate [periplasm]

4. Phenylethanol extrusiont via ABC system
   ATP [cytosol] + H2O [cytosol] + Phenylethyl alcohol [cytosol] => ADP [cytosol] + H+ [cytosol] + Phenylethyl alcohol [extracellular space] + Phosphate [cytosol]
   Genes: k141_25_2